Thiamine metabolism in Lactobacillus casei W56
Subsystem of AGORA2 Lactobacillus casei W56, a genome-scale metabolic model of Lactobacillus casei W56, version 2.01. It holds 12 reactions and 20 genes.
Reactions are grouped by the subsystem they have in other AGORA2 strains.

1. 4-amino-5-hydroxymethyl-2-methylpyrimidine synthetase (AHMMPS)
   5-amino-1-(5-phospho-D-ribosyl)imidazole + H2O => 4-Amino-5-hydroxymethyl-2-methylpyrimidine + glycolaldehyde + 0.5 O2 + phosphate  (cytoplasm)

2. hydroxymethylpyrimidine kinase (ATP) (HMPK1), EC 2.7.1.49
   4-Amino-5-hydroxymethyl-2-methylpyrimidine + ATP => 4-Amino-2-methyl-5-phosphomethylpyrimidine + ADP + H+  (cytoplasm)
   Genes: BN194_RS03750 or BN194_RS01580

3. phosphomethylpyrimidine kinase (PMPK), EC 2.7.4.7
   4-Amino-2-methyl-5-phosphomethylpyrimidine + ATP => 2-Methyl-4-amino-5-hydroxymethylpyrimidine diphosphate + ADP  (cytoplasm)
   Genes: 1215914.3.326_18.peg or 1215914.3.777_18.peg

4. thiamine-phosphate diphosphorylase (TMPPP), EC 2.5.1.3
   2-Methyl-4-amino-5-hydroxymethylpyrimidine diphosphate + 4-Methyl-5-(2-phosphoethyl)-thiazole + H+ => Diphosphate + Thiamin monophosphate  (cytoplasm)
   Genes: BN194_RS01575

5. thiamine-phosphate kinase (TMPK), EC 2.7.4.16
   ATP + Thiamin monophosphate => ADP + Thiamine diphosphate  (cytoplasm)
   Genes: BN194_RS06180 or WP_003564536.1

6. Thiamine-phosphate diphosphorylase (TMPPP_1)
   2-Methyl-4-amino-5-hydroxymethylpyrimidine diphosphate + 4-Methyl-5-[2-(phosphonooxy)ethyl]-1,3-thiazole-2-carboxylate + 2 H+ <=> CO2 + Diphosphate + Thiamin monophosphate  (cytoplasm)
   Genes: 1215914.3.325_5.peg

7. tRNA uracil 4-sulfurtransferase (THII)
   Adenylyl-[ThiS protein] + S-sulfanylcysteine-[IscS protein] + NADPH <=> AMP + HS-[IscS protein] + NADP+ + Thiocarboxy-[ThiS protein]  (cytoplasm)
   Genes: 1215914.3.1490_21.peg

8. thiazole phosphate synthesis (THZPSN)
   ATP + L-cysteine + 1-deoxy-D-xylulose 5-phosphate + L-tyrosine => 4-Hydroxy-benzyl alcohol + 4-Methyl-5-(2-phosphoethyl)-thiazole + L-alanine + AMP + CO2 + H2O + H+ + Diphosphate  (cytoplasm)
   Genes: (BN194_RS07435 or WP_014566510.1 or WP_012491544.1 or WP_003570154.1) and unknown genes

9. Thiamin Pyrophosphokinase (Ec 2.7.6.2) (TMDPK)
   ATP + Thiamin => AMP + H+ + Thiamine diphosphate  (cytoplasm)
   Genes: BN194_RS08980

10. thiamine kinase (TMK), EC 2.7.1.89
   ATP + Thiamin => ADP + H+ + Thiamin monophosphate  (cytoplasm)
   Genes: WP_003568831.1

11. thiaminase (TMN), EC 3.5.99.2
   H2O + Thiamin => 4-Amino-5-hydroxymethyl-2-methylpyrimidine + 4-Methyl-5-(2-hydroxyethyl)-thiazole + H+  (cytoplasm)
   Genes: BN194_RS01560 or BN194_RS15230 or WP_003571992.1

12. hydroxyethylthiazole kinase (HETZK), EC 2.7.1.50
   4-Methyl-5-(2-hydroxyethyl)-thiazole + ATP => 4-Methyl-5-(2-phosphoethyl)-thiazole + ADP + H+  (cytoplasm)
   Genes: WP_012490901.1 or BN194_RS01570

Genes: WP_012490901.1, BN194_RS01570, BN194_RS03750, BN194_RS01580, 1215914.3.326_18.peg, 1215914.3.777_18.peg, 1215914.3.1490_21.peg, BN194_RS07435, WP_014566510.1, WP_012491544.1, WP_003570154.1, BN194_RS08980, WP_003568831.1, BN194_RS01560, BN194_RS15230, WP_003571992.1, BN194_RS06180, WP_003564536.1, BN194_RS01575, 1215914.3.325_5.peg